BIFADO (epalanques/MSBHH): D-Galactose
Organism: an organism or community that the file does not name
4 reactions and 4 genes.

- H+ [extraorganism] + D-Galactose_C6H12O6 [extraorganism] -> H+ [cytosol] + D-Galactose_C6H12O6 [cytosol]. D-galactose transport in via proton symport (periplasm), encoded by BIFADO_02356.
- ATP_C10H16N5O13P3 + D-Galactose_C6H12O6 <-> ADP_C10H15N5O10P2 + H+ + alpha-D-Galactose 1-phosphate_C6H13O9P in the cytosol. galactokinase (EC 2.7.1.6), encoded by BIFADO_01815.
- UDPglucose_C15H24N2O17P2 + alpha-D-Galactose 1-phosphate_C6H13O9P <-> D-Glucose 1-phosphate_C6H13O9P + UDPgalactose_C15H24N2O17P2 in the cytosol. UDPglucose--hexose-1-phosphate uridylyltransferase (EC 2.7.7.12), encoded by BIFADO_01816.
- UDPglucose_C15H24N2O17P2 <-> UDPgalactose_C15H24N2O17P2 in the cytosol. UDPglucose 4-epimerase (EC 5.1.3.2), encoded by BIFADO_00656.